One subsystem of Nostoc-punctiforme (paromita98/RECONSTRUCTION-OF-GENOME-SCALE-METABOLIC-MODEL), a genome-scale metabolic model of Nostoc punctiforme: 28 reactions and 3 genes.

1. L-Glutamate:NAD+ oxidoreductase (deaminating), EC 1.4.1.2
   H2O + NAD + L-Glutamate <-> H+ + NH3 + NADH + 2-Oxoglutarate  (cytosol)

2. (S)-3-Hydroxybutanoyl-CoA:NAD+ oxidoreductase, EC 1.1.1.35
   NAD + (S)-3-Hydroxybutyryl-CoA <-> H+ + NADH + Acetoacetyl-CoA  (cytosol)
   Genes: NC_010628_1_4313348_4312551

3. Acetyl-CoA:acetyl-CoA C-acetyltransferase, EC 2.3.1.16, 2.3.1.9
   2 Acetyl-CoA <-> CoA + Acetoacetyl-CoA  (cytosol)

4. Acetoacetyl-CoA:acetate CoA-transferase, EC 2.8.3.1, 2.8.3.8
   Acetate + Acetoacetyl-CoA <-> Acetyl-CoA + Acetoacetate  (cytosol)
   Genes: NC_010628_1_6325786_6324740

5. butanoyl-CoA:acetyl-CoA C-butanoyltransferase, EC 2.3.1.16
   Acetyl-CoA + Butyryl-CoA <-> CoA + 3-Oxohexanoyl-CoA  (cytosol)

6. (S)-Hydroxyhexanoyl-CoA:NAD+ oxidoreductase, EC 1.1.1.35
   NAD + (S)-Hydroxyhexanoyl-CoA <-> H+ + NADH + 3-Oxohexanoyl-CoA  (cytosol)
   Genes: NC_010628_1_4313348_4312551

7. Butanoyl-CoA:acetate CoA-transferase, EC 2.8.3.1, 2.8.3.8
   Acetate + Butyryl-CoA <-> Acetyl-CoA + Butyrate  (cytosol)
   Genes: NC_010628_1_6325786_6324740

8. 3-hydroxy-5-oxohexanoyl-CoA:acetate CoA-transferase, EC 2.8.3.1, 2.8.3.8
   H+ + Acetyl-CoA + 3-Hydroxy-5-oxohexanoate <-> Acetate + 3-Hydroxy-5-oxohexanoyl-CoA  (cytosol)
   Genes: NC_010628_1_6325786_6324740

9. Acyl-CoA:acetate CoA-transferase, EC 2.8.3.1, 2.8.3.8
   Acetate + Acyl-CoA -> H+ + Acetyl-CoA + Alkanate  (cytosol)
   Genes: NC_010628_1_6325786_6324740

10. Acetyl-CoA:hexanoate-CoA transferase, EC 2.8.3.1, 2.8.3.8
   Acetyl-CoA + Hexanoate <-> Acetate + Hexanoyl-CoA  (cytosol)
   Genes: NC_010628_1_6325786_6324740

11. (S)-3-Hydroxyhexadecanoyl-CoA:NAD+ oxidoreductase, EC 1.1.1.35
   NAD + (S)-3-Hydroxyhexadecanoyl-CoA <-> H+ + NADH + 3-Oxopalmitoyl-CoA  (cytosol)
   Genes: NC_010628_1_4313348_4312551

12. (S)-3-Hydroxydodecanoyl-CoA:NAD+ oxidoreductase, EC 1.1.1.35
   NAD + (S)-3-Hydroxydodecanoyl-CoA <-> H+ + NADH + 3-Oxododecanoyl-CoA  (cytosol)
   Genes: NC_010628_1_4313348_4312551

13. (S)-Hydroxydecanoyl-CoA:NAD+ oxidoreductase, EC 1.1.1.35
   NAD + (S)-Hydroxydecanoyl-CoA <-> H+ + NADH + 3-Oxodecanoyl-CoA  (cytosol)
   Genes: NC_010628_1_4313348_4312551

14. (S)-Hydroxyoctanoyl-CoA:NAD+ oxidoreductase, EC 1.1.1.35
   NAD + (S)-Hydroxyoctanoyl-CoA <-> H+ + NADH + 3-Oxooctanoyl-CoA  (cytosol)
   Genes: NC_010628_1_4313348_4312551

15. 3alpha,7alpha,24-trihydroxy-5beta-cholestanoyl-CoA:NAD+ oxidoreductase, EC 1.1.1.35
   NAD + 3alpha,7alpha,24-Trihydroxy-5beta-cholestanoyl-CoA <-> H+ + NADH + 3alpha,7alpha-Dihydroxy-5beta-24-oxocholestanoyl-CoA  (cytosol)
   Genes: NC_010628_1_4313348_4312551

16. 3alpha,7alpha,12alpha,24-tetrahydroxy-5beta-cholestanoyl-CoA:NAD+ oxidoreductase, EC 1.1.1.35
   NAD + 3alpha,7alpha,12alpha,24-Tetrahydroxy-5beta-cholestanoyl-CoA <-> H+ + NADH + 3alpha,7alpha,12alpha-Trihydroxy-5beta-24-oxocholestanoyl-CoA  (cytosol)
   Genes: NC_010628_1_4313348_4312551

17. 3alpha,7alpha,12alpha,24-tetrahydroxy-5beta-cholestanoyl-CoA:NAD+ oxidoreductase, EC 1.1.1.35
   NAD + (24R,25R)-3alpha,7alpha,12alpha,24-Tetrahydroxy-5beta-cholestan-26- oyl-CoA <-> H+ + NADH + 3alpha,7alpha,12alpha-Trihydroxy-5beta-24-oxocholestanoyl-CoA  (cytosol)
   Genes: NC_010628_1_4313348_4312551

18. (3S)-3-Hydroxyacyl-CoA:NAD+ oxidoreductase, EC 1.1.1.35
   NAD + (Hydroxymethylphenyl)succinyl-CoA <-> H+ + NADH + Benzoylsuccinyl-CoA  (cytosol)
   Genes: NC_010628_1_4313348_4312551

19. (S)-3-hydroxyacyl-CoA:NAD+ oxidoreductase, EC 1.1.1.35
   H+ + NADH + 3-Oxoadipyl-CoA -> NAD + (3S)-3-Hydroxyadipyl-CoA  (cytosol)
   Genes: NC_010628_1_4313348_4312551

20. (3S)-3-Hydroxyacyl-CoA:NAD+ oxidoreductase, EC 1.1.1.35
   NAD + (S)-3-Hydroxyacyl-CoA <-> H+ + NADH + 3-Oxoacyl-CoA  (cytosol)
   Genes: NC_010628_1_4313348_4312551

21. (S)-3-Hydroxytetradecanoyl-CoA:NAD+ oxidoreductase, EC 1.1.1.35
   H+ + NADH + 3-Oxotetradecanoyl-CoA -> NAD + (S)-3-Hydroxytetradecanoyl-CoA  (cytosol)
   Genes: NC_010628_1_4313348_4312551

22. rxn07680, EC 1.1.1.35
   NAD + 3-Hydroxy-OPC8-CoA <-> H+ + NADH + 3-Oxo-OPC8-CoA  (cytosol)
   Genes: NC_010628_1_4313348_4312551

23. rxn07684, EC 1.1.1.35
   NAD + 3-Hydroxy-OPC6-CoA <-> H+ + NADH + 3-Oxo-OPC6-CoA  (cytosol)
   Genes: NC_010628_1_4313348_4312551

24. rxn07688, EC 1.1.1.35
   NAD + 3-Hydroxy-OPC4-CoA <-> H+ + NADH + 3-Oxo-OPC4-CoA  (cytosol)
   Genes: NC_010628_1_4313348_4312551

25. 3-hydroxy-5-methylhex-4-enoyl-CoA:NAD+ oxidoreductase, EC 1.1.1.35
   NAD + 3-Hydroxy-5-methylhex-4-enoyl-CoA <-> H+ + NADH + 5-Methyl-3-oxo-4-hexenoyl-CoA  (cytosol)
   Genes: NC_010628_1_4313348_4312551

26. 3-hydroxyacyl-CoA dehydrogenase (3-oxooctadecanoyl-CoA), EC 1.1.1.35
   NAD + (S)-3-Hydroxyoctadecanoyl-CoA -> H+ + NADH + 3-Oxostearoyl-CoA  (cytosol)
   Genes: NC_010628_1_4313348_4312551

27. 3-Hydroxy-2-methylpropanoate:NAD+ oxidoreductase, EC 1.1.1.35
   NAD + (2R)-3-hydroxy-2-methylpropanoate <-> H+ + NADH + (2S)-2-methyl-3-oxopropanoate  (cytosol)
   Genes: NC_010628_1_4313348_4312551

28. Butyryl-CoA dehydrogenase (Etf complex), EC 1.3.1.109
   2 NADH + Crotonyl-CoA + 2 Oxidizedferredoxin -> 2 NAD + Butyryl-CoA + 2 Reducedferredoxin  (cytosol)
   Genes: NC_010628_1_4312055_4310946

Subsystem: L-glutamate degradation V (via hydroxyglutarate)